iMS837_modified (MSBIDynamics/SE7942_beta_hydroxyaspartate_GEM): Cofactor biosynthesis: Folate biosynthesis
Organism: Synechococcus elongatus PCC 7942 = FACHB-805
3 reactions and 3 genes.
The model file names no subsystems; reactions are grouped by the subsystem or pathway that their identifiers have in BiGG, VMH, KEGG or MetaCyc, so a group may be only a fragment of its pathway.

1. Glycolaldehyde dehydrogenase (NADPH utilizing)
   Glycolaldehyde + H2O + NADP+ -> Glycolate + 2 H+ + NADPH  (cytosol)
   Genes: Synpcc7942_0489

2. 5, 10 methylenetetrahydrofolate reductase NADPH, EC 1.5.1.20
   H+ + 5,10-Methylenetetrahydrofolate + NADPH -> 5-Methyltetrahydrofolate + NADP+  (cytosol)
   Genes: Synpcc7942_1309
   Rhea 19817, 19818; KEGG R01224; MetaNetX MNXR101752

3. UDP-glucose:tetrahydrobiopterin glucosyltransferase
   (6R)-5,6,7,8-tetrahydrobiopterin + UDP-glucose -> 1-O-(L-erythro-biopterin-2-yl)-a-glucose + H+ + UDP  (cytosol)
   Genes: Synpcc7942_1918

Genes: Synpcc7942_0489, Synpcc7942_1309, Synpcc7942_1918